Valine, leucine and isoleucine biosynthesis in Acinetobacter baumannii strain 470.771
Subsystem of iCN718 strain model 470.771, a genome-scale metabolic model of Acinetobacter baumannii strain 470.771. It holds 14 reactions and 15 genes.

reaction | equation | compartment | EC | gene rule | PMID
Leucine transaminase | 2-Oxoglutarate + L-Leucine <=> 4-Methyl-2-oxopentanoate + L-Glutamate | cytosol | 2.6.1.42, 2.6.1.6, 2.6.1.67 | ABAYE0577 | -
Isoleucine transaminase | 2-Oxoglutarate + L-Isoleucine <=> (S)-3-Methyl-2-oxopentanoate + L-Glutamate | cytosol | 2.6.1.42 | ABAYE0577 | -
Ketol-acid reductoisomerase (2,3-dihydroxy-3-methylbutanoate) | (S)-2-Acetolactate + H+ + Nicotinamide adenine dinucleotide phosphate - reduced => (R)-2,3-Dihydroxy-3-methylbutanoate + Nicotinamide adenine dinucleotide phosphate | cytosol | 1.1.1.383, 1.1.1.86 | ABAYE3238 | -
Dihydroxy-acid dehydratase (2,3-dihydroxy-3-methylbutanoate) | (R)-2,3-Dihydroxy-3-methylbutanoate => 3-Methyl-2-oxobutanoate + H2O | cytosol | 4.2.1.9 | ABAYE0023 or ABAYE1724 or ABAYE1781 | -
2-isopropylmalate synthase | 3-Methyl-2-oxobutanoate + Acetyl-CoA + H2O <=> 3-Carboxy-3-hydroxy-4-methylpentanoate + Coenzyme A + H+ | cytosol | 2.3.3.13 | ABAYE3292 | -
IP3DH | 3-Carboxy-3-hydroxy-4-methylpentanoate <=> 3-Carboxy-2-hydroxy-4-methylpentanoate + H2O | cytosol | - | ABAYE3359 and ABAYE3360 | -
3-isopropylmalate dehydrogenase | 3-Carboxy-2-hydroxy-4-methylpentanoate + Nicotinamide adenine dinucleotide => 3-Carboxy-4-methyl-2-oxopentanoate + H+ + Nicotinamide adenine dinucleotide - reduced | cytosol | 1.1.1.85 | ABAYE3357 | -
2-Oxo-4-methyl-3-carboxypentanoate decarboxylation | 3-Carboxy-4-methyl-2-oxopentanoate + H+ => 4-Methyl-2-oxopentanoate + CO2 | cytosol | 1.1.1.85 | - | -
2-aceto-2-hydroxybutanoate synthase | 2-Oxobutanoate + H+ + Pyruvate => (S)-2-Aceto-2-hydroxybutanoate + CO2 | cytosol | 2.2.1.6 | ABAYE2836 or (ABAYE3239 and ABAYE3240) | -
Ketol-acid reductoisomerase (2-Acetolactate) | (S)-2-Aceto-2-hydroxybutanoate + H+ + Nicotinamide adenine dinucleotide phosphate - reduced => (R)-2,3-Dihydroxy-3-methylpentanoate + Nicotinamide adenine dinucleotide phosphate | cytosol | 1.1.1.86 | ABAYE3238 | -
Dihydroxy-acid dehydratase (2,3-dihydroxy-3-methylpentanoate) | (R)-2,3-Dihydroxy-3-methylpentanoate => (S)-3-Methyl-2-oxopentanoate + H2O | cytosol | 4.2.1.9 | ABAYE0023 or ABAYE1724 or ABAYE1781 | -
Leucyl-tRNA synthetase | ATP C10H12N5O13P3 + L-Leucine + TRNA(Leu) => AMP C10H12N5O7P + L-Leucyl-tRNA(Leu) + Diphosphate | cytosol | 6.1.1.4 | ABAYE3244 | -
Valyl-tRNA synthetase | ATP C10H12N5O13P3 + TRNA(Val) + L-Valine => AMP C10H12N5O7P + Diphosphate + L-Valyl-tRNA(Val) | cytosol | 6.1.1.9 | ABAYE0740 | -
Isoleucyl-tRNA synthetase | ATP C10H12N5O13P3 + L-Isoleucine + TRNA(Ile) => AMP C10H12N5O7P + L-Isoleucyl-tRNA(Ile) + Diphosphate | cytosol | 6.1.1.5 | ABAYE3852 | -